iJN1463 (areias03/tmCOM), a genome-scale metabolic model of an organism or community that the file does not name: subsystems with one or two reactions
The model file names no subsystems; reactions are grouped by the subsystem or pathway that their identifiers have in BiGG, VMH, KEGG or MetaCyc, so a group may be only a fragment of its pathway.

Other Amino Acid Metabolism
1. Amidase, EC 3.5.1.4
   Acetamide + H2O -> Acetate + Ammonium  (cytosol)
2. Choline dehydrogenase, EC 1.1.1, 1.1.1.1
   Choline C5H14NO + Nicotinamide adenine dinucleotide -> Betaine aldehyde + H+ + Nicotinamide adenine dinucleotide - reduced  (cytosol)

beta-Alanine metabolism
1. Nalpha-(beta-alanyl)-L-histidine hydrolase IR
   L-Carnosine + H2O -> Beta-Alanine + L-Histidine  (cytosol)
2. B alanine pyruvate aminotransferase, EC 2.6.1.18
   Beta-Alanine + Pyruvate <-> L-Alanine + Malonate semialdehyde  (cytosol)

ROS Detoxification
1. Catalase, EC 1.11.1.21, 1.11.1.6
   2 Hydrogen peroxide -> 2 H2O + O2  (cytosol)
2. Superoxide dismutase, EC 1.15.1.1
   2 H+ + 2 Superoxide anion -> Hydrogen peroxide + O2  (cytosol)

Sulfite metabolism
1. Cyanide sulfurtransferase, EC 2.8.1.1
   Hydrogen cyanide + Thiosulfate -> H+ + Sulfite + Thiocyanate  (cytosol)

Folate biosynthesis
1. Dihydroneopterin aldolase
   Dihydroneopterin -> 2 Amino 4 hydroxy 6 hydroxymethyl 7 8 dihydropteridine C7H9N5O2 + Glycolaldehyde  (cytosol)
2. Dihydropteroate synthase
   2 Amino 4 hydroxy 6 hydroxymethyl 7 8 dihydropteridine C7H9N5O2 + 4-Aminobenzoate -> Dihydropteroate + H2O  (cytosol)

Formaldehyde Metabolism
1. Formaldehyde dismutase
   2 Formaldehyde + H2O <-> Formate + H+ + Methanol  (cytosol)

Methane metabolism
1. Formate dehydrogenase, EC 1.2.1.2
   Formate + Nicotinamide adenine dinucleotide -> CO2 + Nicotinamide adenine dinucleotide - reduced  (cytosol)

Glycerolipid metabolism
1. D-Glyceraldehyde dehydrogenase, EC 1.2.1.3
   D-Glyceraldehyde + H2O + Nicotinamide adenine dinucleotide <-> (R)-Glycerate + 2 H+ + Nicotinamide adenine dinucleotide - reduced  (cytosol)

Purine metabolism
1. Ribosylpyrimidine nucleosidase, EC 3.2.2.1, 3.2.2.8
   Guanosine + H2O -> Guanine + D-Ribose  (cytosol)
2. DGTP:pyruvate 2-O-phosphotransferase, cytosol, EC 2.7.1.40
   DGDP C10H12N5O10P2 + H+ + Phosphoenolpyruvate -> DGTP C10H12N5O13P3 + Pyruvate  (cytosol)

Glutathione metabolism
1. Glutathione peridoxase, EC 1.11.1.9
   2 Reduced glutathione + Hydrogen peroxide -> Oxidized glutathione + 2 H2O  (cytosol)
2. 5-Oxoproline amidohydrolase (ATP-hydrolysing) (ir), EC 3.5.2.9
   5-Oxoproline + ATP C10H12N5O13P3 + 2 H2O -> ADP C10H12N5O10P2 + L-Glutamate + H+ + Phosphate  (cytosol)

Terpenoid backbone biosynthesis
1. Hydroxymethylglutaryl-CoA lyase, EC 4.1.3.4
   Hydroxymethylglutaryl CoA C27H39N7O20P3S -> Acetoacetate + Acetyl-CoA  (cytosol)

Heme Degradation
1. Heme oxygenase 1, EC 1.14.99.3
   5 H+ + 3 Nicotinamide adenine dinucleotide phosphate - reduced + 3 O2 + Protoheme C34H30FeN4O4 -> Biliverdin cytosol + Carbon monoxide + Fe2+ + 3 H2O + 3 Nicotinamide adenine dinucleotide phosphate  (cytosol)

Nucleotide Metabolism
1. 5-Methylcytosine aminohydrolase, EC 3.5.4.1
   5-Methylcytosine + H2O + H+ -> Ammonium + Thymine C5H6N2O2  (cytosol)
2. CTP synthase  NH3, EC 6.3.4.2
   ATP C10H12N5O13P3 + Ammonium + UTP C9H11N2O15P3 -> ADP C10H12N5O10P2 + CTP C9H12N3O14P3 + 2 H+ + Phosphate  (cytosol)

Inositol Metabolism
1. Methylmalonate-semialdehyde dehydrogenase (malonic semialdehyde), EC 1.2.1, 1.2.1.18, 1.2.1.27
   Coenzyme A + Malonate semialdehyde + Nicotinamide adenine dinucleotide -> Acetyl-CoA + CO2 + Nicotinamide adenine dinucleotide - reduced  (cytosol)

Central Metabolism
1. 3-oxoacid CoA-transferase (Succinyl-CoA: acetoacetate), EC 2.8.3.5
   Acetoacetate + Succinyl-CoA -> Acetoacetyl-CoA + Succinate  (cytosol)

Aromatic Acid Breakdown
1. Phenylacetic acid transport via outer membrane porin
   Phenylacetic acid [extracellular space] <-> Phenylacetic acid [periplasm]

Cofactor biosynthesis: Vitamin B12
1. Precorrin-8X methylmutase, EC 5.4.99.61
   H+ + Precorrin 8 -> Hydrogenobyrinate  (cytosol)
2. Precorrin 5 <=> Precorrin 6X, EC 2.1.1.152
   S-Adenosyl-L-methionine + H2O + Precorrin 5 -> Acetate + S-Adenosyl-L-homocysteine + H+ + Precorrin 6A  (cytosol)

Gluconeogenesis
1. Pyruvate dehydrogenase (lipoamide), EC 1.2.4.1
   H+ + Lipoamide C8H15NOS2 + Pyruvate -> S-Acetyldihydrolipoamide + CO2  (cytosol)
2. Pyruvate dehydrogenase (dihydrolipoamide) reversible, EC 2.3.1.12, 2.3.1.168
   S-Acetyldihydrolipoamide + Coenzyme A <-> Acetyl-CoA + Dihydrolipoamide C8H17NOS2  (cytosol)

Aromatic Compounds Degradation, Homogentisate pathway
1. L Phenylalanine tetrahydrobiopterinoxygen oxidoreductase  Tetrahydromonapterin
   O2 + L-Phenylalanine + Tetrahydromonapterin -> Dihydromonapterin + H2O + L-Tyrosine  (cytosol)

Energy Metabolism
1. Rubredoxin oxidoreductase
   Nicotinamide adenine dinucleotide - reduced + 2 Rubredoxin oxidized <-> H+ + Nicotinamide adenine dinucleotide + 2 Rubredoxin reduced  (cytosol)

Nucleotides
1. Sulfate adenylyltransferase, EC 2.7.7.4
   ATP C10H12N5O13P3 + H+ + Sulfate -> Adenosine 5'-phosphosulfate + Diphosphate  (cytosol)
2. Nucleoside-diphosphatase (dUDP), EC 3.6.1.23
   DUDP C9H11N2O11P2 + H2O -> DUMP C9H11N2O8P + H+ + Phosphate  (cytosol)

Cofactor and Prosthetic Group Metabolism
1. Hydrogen peroxide reductase (thioredoxin), EC 1.11.1.15, 1.11.1.16
   Hydrogen peroxide + Reduced thioredoxin -> 2 H2O + Oxidized thioredoxin  (cytosol)

UREA CYCLE
1. Urease, EC 3.5.1.5
   H2O + 2 H+ + Urea CH4N2O -> CO2 + 2 Ammonium  (cytosol)

Cofactor and Prosthetic Group Biosynthesis, Pantothenate and CoA Biosynthesis
1. ATP:pantetheine-4'-phosphate adenylyltransferase, EC 2.7.7.3
   ATP C10H12N5O13P3 + 2 H+ + Pantetheine 4'-phosphate -> Dephospho-CoA + Diphosphate  (cytosol)

Fructose and mannose metabolism
1. Mannose 1 phosphate guanylyltransferase, EC 2.7.7.13
   GTP C10H12N5O14P3 + H+ + D-Mannose 1-phosphate -> GDP-D-mannose + Diphosphate  (cytosol)

Purine metabolism (De novo)
1. Phosphoribosylamine---glycine ligase, EC 6.3.4.13
   ATP C10H12N5O13P3 + Glycine + 5-Phospho-beta-D-ribosylamine -> ADP C10H12N5O10P2 + N1-(5-Phospho-D-ribosyl)glycinamide + 2 H+ + Phosphate  (cytosol)

Alternate Carbon, Butanediol Metabolism
1. Acetoin dehydrogenase
   R Acetoin C4H8O2 + Coenzyme A + Nicotinamide adenine dinucleotide -> Acetaldehyde + Acetyl-CoA + H+ + Nicotinamide adenine dinucleotide - reduced  (cytosol)

Redox Metabolism
1. Aldehyde dehydrogenase  formaldehyde  NAD, EC 1.2.1.46
   Formaldehyde + H2O + Nicotinamide adenine dinucleotide -> Formate + 2 H+ + Nicotinamide adenine dinucleotide - reduced  (cytosol)

Biotin metabolism
1. Biotin acetyl CoA carboxylase ligase, EC 6.2.1.11, 6.3.4.10, 6.3.4.11
   ATP C10H12N5O13P3 + Biotin + H+ -> Biotinyl 5 AMP C20H27N7O9PS + Diphosphate  (cytosol)

Phenylalanine metabolism
1. D Amino acid dehydrogenase  phe D
   Flavin adenine dinucleotide oxidized + H2O + D-phenylalanine -> Flavin adenine dinucleotide reduced + Ammonium + Phenylpyruvate  (cytosol)

Pyrimidine metabolism
1. DCTP deaminase, EC 3.5.4.13
   CTP C9H12N3O14P3 + H2O + H+ -> Ammonium + UTP C9H11N2O15P3  (cytosol)

Benzoate degradation
1. 3-oxoadipyl-CoA thiolase, EC 2.3.1.16, 2.3.1.174
   Coenzyme A + 3-Oxoadipyl-CoA -> Acetyl-CoA + Succinyl-CoA  (cytosol)

Cofactor and Prosthetic Group Biosynthesis, Thiamine Metabolism
1. 4 hydroxy benzyl alcohol dehydrogenase
   4-Hydroxy-benzyl alcohol + Nicotinamide adenine dinucleotide <-> 4-Hydroxybenzaldehyde + H+ + Nicotinamide adenine dinucleotide - reduced  (cytosol)